AGORA2 Acinetobacter nosocomialis NIPH 2119: Vitamin B2 metabolism
Organism: Acinetobacter nosocomialis NIPH 2119
12 reactions and 11 genes.

reaction | equation | compartment | EC | gene rule | PMID
3,4-Dihydroxy-2-butanone-4-phosphate synthase | D-ribulose 5-phosphate(2-) => 3,4-dihydroxy-2-butanone 4-phosphate + Formate + proton | cytosol | 4.1.99.12 | (F984_RS18825 or F984_RS20220) and (F984_RS14280 or F984_RS18825) | -
riboflavin synthase | 4-(1-D-Ribitylamino)-5-aminouracil + 3,4-dihydroxy-2-butanone 4-phosphate => 6,7-Dimethyl-8-(1-D-ribityl)lumazine + 2 Water + hydrogenphosphate | cytosol | 2.5.1.9 | F984_RS18820 | -
riboflavin synthase | 2 6,7-Dimethyl-8-(1-D-ribityl)lumazine => 4-(1-D-Ribitylamino)-5-aminouracil + Riboflavin | cytosol | 2.5.1.9 | F984_RS17175 | -
Riboflavin Kinase | ATP + Riboflavin => ADP + FMN + proton | cytosol | 2.7.1.26 | F984_RS18120 and F984_RS18120 | -
FMN Adenylyltransferase | ATP + FMN + proton => Flavin adenine dinucleotide oxidized + Diphosphate | cytosol | 2.7.7.2 | F984_RS18120 and F984_RS18120 | -
FMN reductase | FMN + proton + Nicotinamide adenine dinucleotide - reduced => Reduced FMN + Nicotinamide adenine dinucleotide | cytosol | 1.5.1.29 | F984_RS19235 | -
GTP cyclohydrolase II | GTP + 3 Water => 2,5-Diamino-6-hydroxy-4-(5-phosphoribosylamino)-pyrimidine + Formate + 2 proton + Diphosphate | cytosol | 3.5.4.25 | F984_RS18825 or F984_RS20220 | -
diaminohydroxyphosphoribosylaminopyrimidine deaminase | 2,5-Diamino-6-hydroxy-4-(5-phosphoribosylamino)-pyrimidine + Water + proton => 5-Amino-6-(5-phosphoribosylamino)uracil + Ammonium | cytosol | 3.5.4.26 | F984_RS17185 and F984_RS17185 | -
5-amino-6-(5-phosphoribosylamino)uracil reductase | 5-Amino-6-(5-phosphoribosylamino)uracil + proton + Nicotinamide adenine dinucleotide phosphate - reduced => 5-Amino-6-(5-phosphoribitylamino)uracil + Nicotinamide adenine dinucleotide phosphate | cytosol | 1.1.1.193 | F984_RS17185 | -
pyrimidine phosphatase | 5-Amino-6-(5-phosphoribitylamino)uracil + Water => 4-(1-D-Ribitylamino)-5-aminouracil + hydrogenphosphate | cytosol | 3.1.3.- | - | -
GTP diphosphokinase | ATP + GTP => AMP + Guanosine 3-diphosphate 5-triphosphate + proton | cytosol | 2.7.6.5 | F984_RS15315 or F984_RS19885 | -
5-Nucleotidase (dTMP) | Water + NMN => hydrogenphosphate + N-Ribosylnicotinamide | cytosol | 3.1.3.35, 3.1.3.5, 3.1.3.89 | F984_RS09255 | -

Genes: F984_RS17185, F984_RS18825, F984_RS20220, F984_RS14280, F984_RS18120, F984_RS19235, F984_RS15315, F984_RS19885, F984_RS09255, F984_RS18820, F984_RS17175